superpathway of ergosterol biosynthesis I in an organism or community that the file does not name
Subsystem of metacyc_16_0_correct_with_REVERSE (sthiele/pyasp), a genome-scale metabolic model of an organism or community that the file does not name. It holds 22 reactions.
The model file names no subsystems; reactions are grouped by the subsystem or pathway that their identifiers have in BiGG, VMH, KEGG or MetaCyc, so a group may be only a fragment of its pathway.

reaction | equation | compartment | EC | gene rule | PMID
ATP:(R)-mevalonate 5-phosphotransferase | (R)-mevalonate: C6H11O4 + ATP: C10H12N5O13P3 <-> H+: H + mevalonate-5-phosphate: C6H10O7P + ADP: C10H12N5O10P2 | CCO-CYTOSOL | - | - | -
ATP:(R)-5-phosphomevalonate phosphotransferase | mevalonate-5-phosphate: C6H10O7P + ATP: C10H12N5O13P3 <-> mevalonate-diphosphate: C6H10O10P2 + ADP: C10H12N5O10P2 | CCO-CYTOSOL | - | - | -
ATP:(R)-5-diphosphomevalonate carboxy-lyase (dehydrating) | mevalonate-diphosphate: C6H10O10P2 + ATP: C10H12N5O13P3 <-> isopentenyl diphosphate: C5H9O7P2 + CO2: CO2 + ADP: C10H12N5O10P2 + phosphate: HO4P | CCO-CYTOSOL | - | - | -
C-5 sterol desaturase | H+: H + episterol: C28H46O + oxygen: O2 + NADPH: C21H26N7O17P3 -> 5,7,24(28)-ergostatrienol: C28H44O + 2 H2O: H2O + NADP+: C21H25N7O17P3 | CCO-CYTOSOL | - | - | -
(S)-3-Hydroxy-3-methylglutaryl-CoA acetoacetyl-CoA-lyase | acetoacetyl-CoA: C25H36N7O18P3S + H2O: H2O + acetyl-CoA: C23H34N7O17P3S <-> H+: H + coenzyme A: C21H32N7O16P3S + (S)-3-hydroxy-3-methylglutaryl-CoA: C27H39N7O20P3S | CCO-CYTOSOL | - | - | -
Cytochrome P450 61 | H+: H + 5,7,24(28)-ergostatrienol: C28H44O + oxygen: O2 + NADPH: C21H26N7O17P3 -> 5,7,22,24(28)-ergostatetraenol: C28H42O + 2 H2O: H2O + NADP+: C21H25N7O17P3 | CCO-CYTOSOL | - | - | -
4alpha-methylzymosterol:NADP+ 3-oxidoreductase | H+: H + 3-keto-4-methylzymosterol: C28H44O + NADPH: C21H26N7O17P3 -> 4alpha-methyl-zymosterol: C28H46O + NADP+: C21H25N7O17P3 | CCO-CYTOSOL | - | - | -
RXN66-315 | 4alpha-methyl-zymosterol: C28H46O + NAD(P)H: + oxygen: O2 + H+: H -> 4alpha-hydroxymethyl-5alpha-cholesta-8,24-dien-3beta-ol: C28H46O2 + NAD(P)+: + H2O: H2O | CCO-CYTOSOL | - | - | -
RXN66-316 | 4alpha-hydroxymethyl-5alpha-cholesta-8,24-dien-3beta-ol: C28H46O2 + NAD(P)H: + oxygen: O2 + H+: H -> 4alpha-formyl-5alpha-cholesta-8,24-dien-3beta-ol: C28H44O2 + NAD(P)+: + 2 H2O: H2O | CCO-CYTOSOL | - | - | -
RXN66-317 | 4alpha-formyl-5alpha-cholesta-8,24-dien-3beta-ol: C28H44O2 + NAD(P)H: + oxygen: O2 -> 4alpha-carboxy-5alpha-cholesta-8,24-dien-3beta-ol: C28H43O3 + NAD(P)+: + H2O: H2O | CCO-CYTOSOL | - | - | -
RXN66-318 | 4alpha-carboxy-5alpha-cholesta-8,24-dien-3beta-ol: C28H43O3 + NAD(P)+: -> 5alpha-cholesta-8,24-dien-3-one: C27H42O + NAD(P)H: + CO2: CO2 | CCO-CYTOSOL | - | - | -
RXN66-319 | H+: H + 5alpha-cholesta-8,24-dien-3-one: C27H42O + NADPH: C21H26N7O17P3 -> zymosterol: C27H44O + NADP+: C21H25N7O17P3 | CCO-CYTOSOL | - | - | -
S-Adenosyl-L-methionine:zymosterol C-methyltransferase | S-adenosyl-L-methionine: C15H23N6O5S + zymosterol: C27H44O -> H+: H + S-adenosyl-L-homocysteine: C14H20N6O5S + fecosterol: C28H46O | CCO-CYTOSOL | - | - | -
C-8 sterol isomerase | fecosterol: C28H46O -> episterol: C28H46O | CCO-CYTOSOL | - | - | -
Lanosterol,NADPH:oxygen oxidoreductase (14-methyl cleaving) | lanosterol: C30H50O + 3 oxygen: O2 + 3 NADPH: C21H26N7O17P3 + 2 H+: H -> 4,4-dimethyl-5-alpha-cholesta-8,14,24-trien-3-beta-ol: C29H46O + formate: CHO2 + 3 NADP+: C21H25N7O17P3 + 4 H2O: H2O | CCO-CYTOSOL | - | - | -
4,4-dimethyl-5a-cholesta-8,24-dien-3b-ol:NADP+ D14-oxidoreductase | 4,4-dimethyl-5-alpha-cholesta-8,14,24-trien-3-beta-ol: C29H46O + NADPH: C21H26N7O17P3 + H+: H -> 4,4-dimethylzymosterol: C29H48O + NADP+: C21H25N7O17P3 | CCO-CYTOSOL | - | - | -
RXN66-310 | 4,4-dimethylzymosterol: C29H48O + NAD(P)H: + oxygen: O2 + H+: H -> 4alpha-hydroxymethyl-4beta-methyl-5alpha-cholesta-8,24-dien-3beta-ol: C29H48O2 + NAD(P)+: + H2O: H2O | CCO-CYTOSOL | - | - | -
RXN66-311 | 4alpha-hydroxymethyl-4beta-methyl-5alpha-cholesta-8,24-dien-3beta-ol: C29H48O2 + NAD(P)H: + oxygen: O2 + H+: H -> 4alpha-formyl-4beta-methyl-5alpha-cholesta-8,24-dien-3beta-ol: C29H46O2 + NAD(P)+: + 2 H2O: H2O | CCO-CYTOSOL | - | - | -
RXN66-312 | 4alpha-formyl-4beta-methyl-5alpha-cholesta-8,24-dien-3beta-ol: C29H46O2 + NAD(P)H: + oxygen: O2 -> 4alpha-carboxy-4beta-methyl-5alpha-cholesta-8,24-dien-3beta-ol: C29H45O3 + NAD(P)+: + H2O: H2O | CCO-CYTOSOL | - | - | -
rxn07325 | 4alpha-carboxy-4beta-methyl-5alpha-cholesta-8,24-dien-3beta-ol: C29H45O3 + NAD(P)+: -> 3-keto-4-methylzymosterol: C28H44O + NAD(P)H: + CO2: CO2 | CCO-CYTOSOL | - | - | -
Squalene,hydrogen-donor:oxygen oxidoreductase (2,3-epoxidizing) | squalene: C30H50 + oxygen: O2 + NADPH: C21H26N7O17P3 + H+: H -> (3S)-2,3-epoxy-2,3-dihydrosqualene: C30H50O + H2O: H2O + NADP+: C21H25N7O17P3 | CCO-CYTOSOL | - | - | -
(S)-2,3-Epoxysqualene mutase (cyclizing, lanosterol-forming) | (3S)-2,3-epoxy-2,3-dihydrosqualene: C30H50O -> lanosterol: C30H50O | CCO-CYTOSOL | - | - | -